Cardiolipin Biosynthesis CL(10:0/a-15:0/i-17:0/a-21:0) (SMP0179828)

Organism: Homo sapiens
Category: Metabolic

Description
Cardiolipin (CL) is an important component of the inner mitochondrial membrane where it constitutes about 20% of the total lipid composition. It is essential for the optimal function of numerous enzymes that are involved in mitochondrial energy metabolism (Wikipedia). Cardiolipin biosynthesis occurs mainly in the mitochondria, but there also exists an alternative synthesis route for CDP-diacylglycerol that takes place in the endoplasmic reticulum. This second route may supplement this pathway. All membrane-localized enzymes are coloured dark green in the image. First, dihydroxyacetone phosphate (or glycerone phosphate) from glycolysis is used by the cytosolic enzyme glycerol-3-phosphate dehydrogenase [NAD(+)] to synthesize sn-glycerol 3-phosphate. Second, the mitochondrial outer membrane enzyme glycerol-3-phosphate acyltransferase esterifies an acyl-group to the sn-1 position of sn-glycerol 3-phosphate to form 1-acyl-sn-glycerol 3-phosphate (lysophosphatidic acid or LPA). Third, the enzyme 1-acyl-sn-glycerol-3-phosphate acyltransferase converts LPA into phosphatidic acid (PA or 1,2-diacyl-sn-glycerol 3-phosphate) by esterifying an acyl-group to the sn-2 position of the glycerol backbone. PA is then transferred to the inner mitochondrial membrane to continue cardiolipin synthesis. Fourth, magnesium-dependent phosphatidate cytidylyltransferase catalyzes the conversion of PA into CDP-diacylglycerol. Fifth, CDP-diacylglycerol--glycerol-3-phosphate 3-phosphatidyltransferase synthesizes phosphatidylglycerophosphate (PGP). Sixth, phosphatidylglycerophosphatase and protein-tyrosine phosphatase dephosphorylates PGP to form phosphatidylglycerol (PG). Last, cardiolipin synthase catalyzes the synthesis of cardiolipin by transferring a phosphatidyl group from a second CDP-diacylglycerol to PG. It requires a divalent metal cation cofactor.

Reactions among these elements
1. Dihydroxyacetone phosphate + NADH => Glycerol 3-phosphate + NAD; catalysed by Glycerol-3-phosphate dehydrogenase [NAD(+)], cytoplasmic (GPD1)
2. Decanoyl-CoA + Glycerol 3-phosphate => Coenzyme A + LysoPA(10:0/0:0); catalysed by Glycerol-3-phosphate acyltransferase (GPAM), glycerol-3-phosphate acyltransferase
3. LysoPA(10:0/0:0) + Anteisopentadecanoyl-CoA => Coenzyme A + PA(10:0/a-15:0); catalysed by 1-Acyl-sn-glycerol-3-phosphate acyltransferase epsilon

Proteins
Glycerol-3-phosphate dehydrogenase [NAD(+)], cytoplasmic (GPD1, P21695); 1-Acyl-sn-glycerol-3-phosphate acyltransferase epsilon (AGPAT5, Q9NUQ2); Phosphatidate cytidylyltransferase 2 (CDS2, O95674); CDP-diacylglycerol--glycerol-3-phosphate 3-phosphatidyltransferase, mitochondrial (PGS1, Q32NB8); Phosphatidylglycerophosphatase and protein-tyrosine phosphatase 1 (PTPMT1, Q8WUK0); Cardiolipin synthase (CRLS1, Q9UJA2); Glycerol-3-phosphate acyltransferase

Genes in the diagram
GPAM

Metabolites
Anteisopentadecanoyl-CoA; CDP-DG(i-17:0/a-21:0); Coenzyme A; Cytidine monophosphate; Cytidine triphosphate; Decanoyl-CoA; Dihydroxyacetone phosphate; Glycerol 3-phosphate; Hydrogen Ion; LysoPA(10:0/0:0); NAD; NADH; PA(10:0/a-15:0); PG(16:0/16:0); Phosphate; Pyrophosphate; Water

References
PMID 16678169, PMID 21173190, PMID 22409430, PMID 18238778, PMID 16460752, PMID 24549054, PMID 7772607, PMID 14702039, PMID 17974005